Organism: Homo sapiens
Category: Metabolic

Reactions:
1. NADH + Dihydroxyacetone phosphate + Hydrogen Ion => NAD + Glycerol 3-phosphate; catalysed by Glycerol-3-phosphate dehydrogenase [NAD(+)], cytoplasmic (GPD1)
2. Glycerol 3-phosphate + Erucoyl-CoA => Coenzyme A + LPA(22:1(13Z)/0:0); catalysed by Glycerol-3-phosphate acyltransferase 1, mitochondrial (GPAM)
3. LPA(22:1(13Z)/0:0) + Palmityl-CoA => Coenzyme A + PA(22:1(13Z)/16:0); catalysed by 1-acyl-sn-glycerol-3-phosphate acyltransferase alpha (AGPAT1)
4. PA(22:1(13Z)/16:0) + Water => DG(22:1(13Z)/16:0/0:0) + Phosphate; catalysed by Phosphatidate phosphatase LPIN1 (LPIN1)
5. Osbondoyl-CoA + DG(22:1(13Z)/16:0/0:0) => Coenzyme A + TG(22:1(13Z)/16:0/22:5(4Z,7Z,10Z,13Z,16Z)); catalysed by Diacylglycerol O-acyltransferase 1 (DGAT1)

Linked pathways:
Glycolysis via Dihydroxyacetone phosphate

Proteins:
Glycerol-3-phosphate acyltransferase 1, mitochondrial (GPAM, Q9HCL2); Glycerol-3-phosphate dehydrogenase [NAD(+)], cytoplasmic (GPD1, P21695); 1-acyl-sn-glycerol-3-phosphate acyltransferase alpha (AGPAT1, Q99943); Diacylglycerol O-acyltransferase 1 (DGAT1, O75907); Phosphatidate phosphatase LPIN1 (LPIN1, Q14693)

Metabolites:
Coenzyme A; DG(22:1(13Z)/16:0/0:0); Dihydroxyacetone phosphate; Erucoyl-CoA; Glycerol 3-phosphate; Hydrogen Ion; LPA(22:1(13Z)/0:0); NAD; NADH; Osbondoyl-CoA; PA(22:1(13Z)/16:0); Palmityl-CoA; Phosphate; TG(22:1(13Z)/16:0/22:5(4Z,7Z,10Z,13Z,16Z)); Water

Description:
A triglyceride (TG, triacylglycerol, TAG, or triacylglyceride) is an ester derived from glycerol and three fatty acids. Triglycerides are the main constituents of body fat in humans and other animals, as well as vegetable fat. They are also present in the blood to enable the bidirectional transference of adipose fat and blood glucose from the liver, and are a major component of human skin oils. (Wikipedia) De novo biosynthesis of triglycerides is also known as the phosphatidic acid pathway, and it is mainly associated with the liver and adipose tissue. All membrane-localized enzymes are coloured dark green in the image. First, dihydroxyacetone phosphate (or glycerone phosphate) from glycolysis is used by the cytosolic enzyme glycerol-3-phosphate dehydrogenase [NAD(+)] to synthesize sn-glycerol 3-phosphate. Second, the mitochondrial outer membrane enzyme glycerol-3-phosphate acyltransferase esterifies an acyl-group to the sn-1 position of sn-glycerol 3-phosphate to form 1-acyl-sn-glycerol 3-phosphate (lysophosphatidic acid or LPA). The next three steps are localized to the endoplasmic reticulum membrane. The enzyme 1-acyl-sn-glycerol-3-phosphate acyltransferase converts LPA into phosphatidic acid (1,2-diacyl-sn-glycerol 3-phosphate) by esterifying an acyl-group to the sn-2 position of the glycerol backbone. Next, magnesium-dependent phosphatidate phosphatase catalyzes the conversion of phosphatidic acid into diacylglycerol. Last, the enzyme diacylglycerol O-acyltransferase synthesizes triacylglycerol from diacylglycerol and a fatty acyl-CoA.

References:
PMID 18238778, PMID 21873652, PMID 16214399, PMID 8944226, PMID 24549054, PMID 7772607, PMID 14702039, PMID 17974005

Pathway: De Novo Triacylglycerol Biosynthesis TG(22:1(13Z)/16:0/22:5(4Z,7Z,10Z,13Z,16Z)) (SMP0023434, PW024309)